Ectocarpus_Saccharina_orthofinder (natJimenez/eukaryo_methods): Reactions with no subsystem (part 9 of 9)
Organism: an organism or community that the file does not name
1256 reactions and 2780 genes.

1190. nucleoside-triphosphatase (NUCLEOSIDE-TRIPHOSPHATASE-RXN)
   a nucleoside triphosphate + H2O → a nucleoside diphosphate + phosphate + H+  (cytosol)
   Genes: (CBJ25819.1) or (CBJ27122.1) or (CBN78025.1) or (CBJ26927.1) or (CBN79434.1) or (CBJ25597.1) or (CBN78857.1) or (CBJ26589.1) or (CBJ29733.1) or (CBJ34064.1) or (CBN78680.1) or (CBJ30094.1) or (CBJ30911.1) or (CBN75086.1) or (CBN79844.1) or (CBJ25902.1) or (CBJ25570.1) or (CBJ49240.1) or (CBJ34262.1) or (CBJ49241.1) or (CBJ30475.1) or (CBN74485.1) or (CBJ32211.1) or (CBJ27165.1) or (CBJ26575.1) or (CBN78602.1) or (CBJ29591.1) or (CBJ28848.1) or (CBJ33858.1) or (CBJ26585.1) or (CBN76796.1) or (CBJ25692.1) or (CBJ31925.1) or (CBN79814.1) or (CBJ26118.1) or (CBJ31177.1) or (CBN76831.1) or (CBN78425.1) or (CBJ27797.1) or (CBN79706.1) or (CBN75457.1) or (CBJ28718.1) or (CBJ27995.1) or (CBJ27601.1) or (CBJ33234.1) or (CBJ26742.1 and CBJ26745.1) or (CBJ26510.1) or (CBN79862.1) or (CBN77857.2) or (CBJ32894.1 and CBJ32893.1) or (CBJ25859.1) or (CBN80029.1) or (CBN79839.1) or (CBJ26663.1) or (CBJ26063.1) or (CBN78033.1) or (CBJ33955.1 and CBN79175.2) or (CBJ30661.1) or (CBN80092.1) or (CBJ31567.1) or (CBJ48587.1) or (CBN74474.1) or (CBN77260.1) or (CBJ32357.1) or (CBN76624.1) or (CBN77100.1) or (CBJ32924.1) or (CBJ28050.1) or (CBN76266.1) or (CBJ28871.1) or (CBJ26156.1) or (CBJ29027.1) or (CBJ27171.1) or (CBJ33238.1) or (CBN75205.1) or (CBJ28849.1) or (CBJ30814.1) or (CBJ27565.1) or (CBJ30961.1) or (CBN75259.1) or (CBN78353.1) or (CBJ28373.1) or (CBJ27593.1) or (CBJ48361.1) or (CBJ27020.1) or (CBN75025.1) or (CBJ27150.1) or (CBJ32365.1) or (CBJ27994.1) or (CBN79102.1) or (CBN74258.1) or (CBJ25788.1) or (CBJ27655.1) or (CBN76877.1) or (CBN79295.1) or (CBJ28361.1) or (CBJ26121.1) or (CBJ27952.1) or (CBJ27612.1) or (CBN74313.1) or (CBJ25495.1 and CBN78377.1) or (CBN77005.1) or (CBJ27144.1) or (CBN74772.1) or (CBN74320.1 and CBJ29538.1 and CBJ26196.1 and CBN74750.1 and CBN74283.1) or (CBJ31108.1) or (CBN77136.1) or (CBJ28289.1) or (CBN76903.1) or (CBJ32786.1 and CBN78607.1) or (CBN76739.1) or (CBN74673.1) or (CBN79787.1) or (CBN78840.1) or (CBJ28140.1) or (CBJ48622.1 and CBJ48621.1 and CBJ48613.1 and CBJ48612.1 and CBJ48593.1 and CBJ48597.1) or (CBJ33547.1) or (CBN77321.1) or (CBN74323.1) or (CBJ31616.1) or (CBJ26647.1) or (CBN76937.1) or (CBN76032.1) or (CBN75957.1) or (CBJ27152.1) or (CBJ27872.1) or (CBJ26357.1) or (CBJ27307.1) or (CBN78455.1) or (CBN75115.1) or (CBJ30400.1) or (CBJ30822.1) or (CBN74507.1) or (CBN74787.1) or (CBJ48318.1) or (CBJ48818.1 and CBJ33450.1 and CBJ48817.1) or (CBJ31815.1) or (CBN75372.1) or (CBN77758.1) or (CBN79234.1) or (CBJ48312.1) or (CBJ26920.1) or (CBN79482.1) or (CBN77321.1) or (CBN77326.1) or (CBN74697.1) or (CBN76837.1) or (CBN78300.1) or (CBN75194.1) or (CBJ26833.1) or (CBN80234.1) or (CBJ32298.1) or (CBJ26987.1) or (CBJ32464.1) or (CBN79437.1) or (CBN77580.1) or (CBN75345.1) or (CBJ33833.1) or (CBN76186.1) or (CBJ27873.1) or (CBJ26800.1) or (CBJ31760.1) or (CBJ27499.1) or (CBJ29998.1) or (CBN74062.1) or (CBN73972.1) or (CBJ27082.1) or (CBJ31545.1) or (CBJ32638.1) or (CBJ25673.1) or (CBJ33128.1) or (CBJ25619.1) or (CBN74492.1) or (CBN77092.1) or (CBJ26730.1) or (CBN78506.1) or (CBJ29271.1) or (CBJ26130.1) or (CBN78159.1) or (CBN77892.1) or (CBN74466.1) or (CBJ28578.1) or (CBJ27084.1) or (CBJ27203.1) or (CBJ26936.1) or (CBN76895.1) or (CBN75290.1) or (CBJ27348.1) or (CBJ29357.1) or (CBJ30689.1) or (CBJ49006.1) or (CBJ29565.1) or (CBJ29114.1) or (CBJ48508.1) or (CBN73777.1) or (CBN79286.2) or (CBN79121.1) or (CBN77215.1) or (CBJ49060.1) or (CBJ26708.1) or (CBJ31872.1) or (CBJ26151.1) or (CBN76611.1) or (CBN74483.1) or (CBJ27444.1) or (CBJ26095.1) or (CBJ27342.1) or (CBJ32786.1 and CBN78607.1) or (CBJ48998.1) or (CBN80114.1) or (CBN80058.1) or (CBJ32214.1) or (CBJ31561.1) or (CBJ26300.1) or (CBJ27260.1) or (CBN79143.1) or (CBJ27291.1) or (CBJ30653.1) or (CBJ30781.1) or (CBN76113.1) or (CBN75187.1) or (CBJ27280.1) or (CBN79631.1) or (CBJ26283.1) or (CBJ31346.1) or (CBJ29803.1) or (CBN78321.1) or (CBN80058.1) or (CBN77858.1) or (CBN75652.1) or (CBN79008.1) or (CBN77163.1) or (CBJ33475.1) or (CBN73971.1 and CBN73968.1) or (CBN77095.1) or (CBN75774.1) or (CBJ31982.1) or (CBJ30657.1) or (CBJ27936.1) or (CBN74702.1) or (CBJ32379.1) or (CBJ26119.1) or (CBN75240.1) or (CBJ30823.1) or (CBJ32212.1) or (CBN78685.1) or (CBJ26065.1 and CBN79445.1 and CBN79446.1) or (CBN75560.1) or (CBN74031.1) or (CBN79685.1) or (CBJ32786.1 and CBN78607.1) or (CBN74093.1) or (CBJ33348.1) or (CBN76817.1) or (CBJ28876.1) or (CBN80233.1) or (CBN74305.1) or (CBJ27270.1) or (CBJ27761.1) or (CBJ30201.1) or (CBN75594.1) or (CBJ33278.1) or (CBJ32838.1) or (CBJ26838.1) or (CBN74574.1) or (CBN74042.1) or (CBJ33718.1) or (CBN77086.1) or (CBN77891.1 and CBN77893.1) or (CBJ29784.1) or (CBN76802.1) or (CBJ29700.1) or (CBJ31903.1) or (CBN77992.1) or (CBJ32786.1 and CBN78607.1) or (CBJ29839.1) or (CBJ29130.1) or (CBN77053.1) or (CBN78490.1) or (CBN76984.1) or (CBN74720.1) or (CBJ31305.1) or (CBN76021.1) or (CBN76232.1) or (CBJ30645.1) or (CBJ32993.1) or (CBJ29680.1) or (CBN76650.1) or (CBJ33298.1) or (CBJ33553.1) or (CBJ26475.1) or (CBN75857.1) or (CBN78084.1) or (CBJ33628.1) or (CBJ28419.1) or (CBJ31874.1) or (CBN73838.1) or (CBJ30035.1) or (CBN76659.1) or (CBN74882.1) or (CBN74377.1) or (CBJ30606.1) or (CBN77726.1) or (CBN75577.1) or (CBJ28419.1) or (CBJ27073.1) or (CBJ28157.1) or (CBN79428.1) or (CBJ49229.1) or (CBN76011.1) or (CBJ29784.1) or (CBJ33219.1) or (CBN77052.1) or (CBN75519.1 and CBJ28936.1 and CBJ28935.1) or (CBN79257.1) or (CBN75378.1) or (CBN77688.1) or (CBN78716.1) or (CBJ28827.1) or (CBN75362.1) or (CBJ27784.1) or (CBN76883.1) or (CBJ30358.1) or (CBJ29090.1) or (CBN78360.1) or (CBJ29275.1) or (CBJ31458.1) or (CBN75367.1) or (CBN77892.1) or (CBJ28829.1) or (CBJ31428.1) or (CBN73860.1) or (CBN75449.1) or (CBN79332.1 and CBN74726.1 and CBJ30507.1) or (CBN73878.1) or (CBN76550.1) or (CBN78074.1) or (CBJ26719.1) or (CBJ49181.1) or (CBJ25567.1) or (CBJ25912.1) or (CBJ26742.1 and CBJ26745.1) or (CBJ26477.1) or (CBN79392.1) or (CBN75554.1) or (CBJ49194.1) or (CBN78883.1) or (CBN74581.1 and CBN74589.1) or (CBN78452.1) or (CBN74608.1) or (CBN76517.1) or (CBN79742.1) or (CBJ26552.1) or (CBJ31562.1 and CBN77159.1 and CBJ26246.1 and CBN79778.1 and CBJ48972.1 and CBN75798.1) or (CBN75296.1) or (CBN79954.1 and CBN79962.1) or (CBJ48399.1) or (CBN75609.1) or (CBJ32236.1) or (CBJ29052.1) or (CBJ29115.1) or (CBN76032.1) or (CBJ25832.1) or (CBN73914.1) or (CBN77149.1) or (CBN74939.1) or (CBN74428.1) or (CBN75722.1) or (CBJ48650.1) or (CBJ32499.1) or (CBJ29212.1) or (CBJ30272.1) or (CBJ26207.1 and CBN75740.1 and CBJ25713.1 and CBJ32850.1 and CBN74851.1 and CBJ32852.1 and CBJ25715.1 and CBJ25655.1 and CBJ25719.1) or (CBJ34159.1) or (CBJ30064.1) or (CBJ31339.1) or (CBN74879.1) or (CBN78456.1) or (CBN74235.1) or (CBJ26829.1) or (CBN74576.1) or (CBN75784.1) or (CBJ26628.1) or (CBJ48633.1) or (CBJ32550.1) or (CBJ28622.1) or (CBJ27624.1) or (CBJ48791.1) or (CBN77626.1 and CBJ32504.1 and CBN77627.1 and CBJ32503.1) or (CBN79208.1) or (CBN74473.1) or (CBN77088.1) or (CBN78387.1) or (CBN79051.1) or (CBJ48963.1) or (CBN78370.1) or (CBN74178.1) or (CBJ26334.1) or (CBN77287.1) or (CBN77626.1 and CBJ32504.1 and CBN77627.1 and CBJ32503.1) or (CBJ49249.1) or (CBN78127.1) or (CBN77890.1) or (CBN75097.1) or (CBN74494.1) or (CBJ27603.1) or (CBJ26371.1) or (CBN79676.1) or (CBN74276.1) or (CBJ48981.1) or (CBJ48697.1) or (CBN79513.1) or (CBN79868.1) or (CBJ26876.1) or (CBJ30701.1 and CBJ26064.1) or (CBN77173.1) or (CBJ25495.1 and CBN78377.1) or (CBJ32567.1) or (CBJ26144.1) or (CBJ27512.1) or (CBN76558.1) or (CBN76008.1) or (CBJ27386.1) or (CBN77859.1) or (CBN75110.1) or (CBN77321.1) or (CBN79983.1) or (CBJ48590.1) or (CBJ49156.1) or (CBJ28531.1) or (CBN76190.1) or (CBJ25862.1) or (CBN73875.1) or (CBJ32863.1) or (CBJ26203.1) or (CBJ49262.1) or (CBN77581.1) or (CBJ31111.1) or (CBJ26996.1) or (CBN76493.1) or (CBJ29096.1) or (CBJ29188.1) or (CBN75303.1) or (CBN78973.1) or (CBN75874.1) or (CBJ28124.1) or (CBJ28362.1) or (CBJ31756.1) or (CBN74047.1) or (CBN76905.1) or (CBJ27771.1) or (CBJ29378.1) or (CBN77321.1) or (CBN78192.1) or (CBN78038.1) or (CBJ26378.1) or (CBJ27669.1) or (CBN79938.1) or (CBN78243.1) or (CBJ27911.1) or (CBN75858.1) or (CBJ29277.1) or (CBJ26643.1) or (CBJ28278.1) or (CBN79021.1) or (CBN79972.1) or (CBJ33632.1) or (CBJ32751.1) or (CBJ27141.1) or (CBJ29567.1) or (CBJ26106.1) or (CBJ26524.1) or (CBJ29507.1) or (CBJ27456.1) or (CBJ32786.1 and CBN78607.1) or (CBJ30470.1) or (CBN76243.1) or (CBJ26881.1) or (CBJ27989.1) or (CBN80223.1) or (CBJ32625.1) or (CBN76508.1) or (CBJ30041.1) or (CBJ28782.1) or (CBJ31189.1) or (CBJ30850.1) or (CBN77357.1) or (CBJ30495.1) or (CBJ30328.1) or (CBJ48913.1) or (CBJ32986.1) or (CBJ30697.1) or (CBJ32462.1) or (CBJ30228.1 and CBN76228.1) or (CBN79305.1) or (CBJ27673.1) or (CBN78950.1) or (CBJ28902.1) or (CBJ32861.1) or (CBJ28184.1 and CBN77373.1 and CBN77378.1) or (CBJ30889.1) or (CBJ27509.1) or (CBJ31735.1) or (CBJ48935.1) or (CBN79440.1) or (CBJ31562.1 and CBN77159.1 and CBJ26246.1 and CBN79778.1 and CBJ48972.1 and CBN75798.1) or (CBJ29923.1) or (CBJ25903.1) or (CBN73796.1) or (CBN76951.1) or (CBJ25951.1) or (CBN79493.1) or (CBJ30754.1) or (CBN75887.1) or (CBJ49083.1) or (CBN74280.1) or (CBJ31095.1) or (CBN80058.1) or (CBN77304.1) or (CBJ30684.1) or (CBJ29342.1) or (CBN75783.1) or (CBN76263.1) or (CBJ28568.1 and CBJ28571.1) or (CBN75519.1 and CBJ28936.1 and CBJ28935.1) or (CBJ32858.1) or (CBN75595.1) or (CBJ29252.1) or (CBN74032.1) or (CBN77168.1) or (CBJ25917.1) or (CBJ31092.1) or (CBJ26648.1) or (CBN78489.1) or (CBN77943.1) or (CBJ32685.1) or (CBJ30613.1) or (CBJ25864.1) or (CBN80058.1) or (CBJ29151.1) or (CBN75373.1) or (CBN75206.1) or (CBN79743.1) or (CBJ28298.1) or (CBN74933.1) or (CBN79195.1) or (CBN77668.1) or (CBJ27657.1) or (CBN77050.1) or (CBN73880.1) or (CBJ30963.1) or (CBJ26772.1) or (CBJ32297.1) or (CBJ32894.1 and CBJ32893.1) or (CBN78439.1) or (CBN76847.1) or (CBN76986.1) or (CBJ32765.1 and CBJ32766.1 and CBJ32723.1) or (CBN75628.1) or (CBN74577.1) or (CBN78974.1) or (CBN78811.1) or (CBJ30312.1) or (CBN74497.1) or (CBN79280.1 and CBN74034.1) or (CBJ30840.1) or (CBJ48854.1) or (CBJ30869.1) or (CBN77322.1 and CBN77323.1) or (CBN77321.1) or (CBJ33353.1) or (CBN74721.1) or (CBN75041.1) or (CBJ29840.1) or (CBN74782.1) or (CBN76245.1) or (CBJ28010.1) or (CBN79847.1) or (CBJ30138.1) or (CBJ28881.1) or (CBN74788.1) or (CBJ26499.1) or (CBJ25613.1) or (CBN74044.1) or (CBN74395.1) or (CBN76972.1) or (CBJ32599.1) or (CBJ25582.1) or (CBJ30729.1) or (CBJ30797.1) or (CBJ27232.1) or (CBJ26788.1) or (CBN75893.1) or (CBJ25904.1) or (CBJ26322.1) or (CBJ27256.1) or (CBJ26145.1) or (CBJ26444.1)

1191. nucleoside diphosphate phosphohydrolase (NUCLEOSIDE-DIPHOSPHATASE-RXN)
   a nucleoside diphosphate + H2O → a nucleoside 5'-monophosphate + phosphate + H+  (cytosol)
   Genes: (CBJ49083.1) or (CBN74091.1) or (CBJ27122.1)

1192. nucleotide diphosphatase (NUCLEOTIDE-PYROPHOSPHATASE-RXN)
   a nucleoside triphosphate + H2O → a nucleoside 5'-monophosphate + diphosphate + H+  (cytosol)
   Genes: (CBN77384.1) or (CBJ29960.1) or (CBJ30658.1) or (CBJ32694.1) or (CBJ31560.1) or (CBN77659.1)

1193. nucleoside-triphosphatase (RXN-14024)
   2 H2O + a nucleoside triphosphate → 2 phosphate + a nucleoside 5'-monophosphate + 2 H+  (cytosol)
   Genes: (CBJ49083.1) or (CBJ27122.1)

1194. all-trans-retinyl-palmitate hydrolase (3.1.1.64-RXN)
   all-trans-retinyl palmitate + H2O → all-trans-retinol + palmitate + H+  (cytosol)
   Genes: (CBN76593.1) or (CBJ31244.1) or (CBJ30869.1) or (CBJ30957.1) or (CBJ48764.1) or (CBJ30202.1) or (CBN79130.1) or (CBN78325.1) or (CBJ32088.1) or (CBJ27921.1) or (CBJ31410.1) or (CBN74078.1) or (CBJ27550.1) or (CBJ26711.1) or (CBJ29381.1) or (CBN76800.1) or (CBJ30395.1) or (CBN78705.1) or (CBJ29802.1) or (CBN74078.1) or (CBJ31154.1) or (CBJ33425.1) or (CBN74078.1) or (CBJ32583.1) or (CBN78585.1) or (CBN80107.1) or (CBN76643.1) or (CBJ31409.1) or (CBN79068.1) or (CBJ26083.1) or (CBJ48443.1) or (CBJ25464.1) or (CBN79197.1) or (CBN76735.1) or (CBN76952.1) or (CBJ33720.1) or (CBN74078.1) or (CBN77689.1 and CBN77690.1) or (CBJ28592.1) or (CBJ27099.1) or (CBN77148.1) or (CBJ28708.1) or (CBN77563.1) or (CBN79984.1) or (CBN75717.1) or (CBN76206.1) or (CBJ29232.1 and CBJ27481.1) or (CBN74406.1) or (CBJ29520.1) or (CBJ26783.1) or (CBJ27027.1) or (CBN75175.1) or (CBJ32713.1) or (CBN76985.1) or (CBJ33755.1) or (CBN74863.1) or (CBJ48526.1) or (CBN78501.1) or (CBN74101.1 and CBN74082.1) or (CBJ31846.1) or (CBJ26656.1) or (CBN75348.1) or (CBN77916.1) or (CBJ32052.1) or (CBN77084.1) or (CBJ32519.1) or (CBJ28929.1) or (CBJ27056.1) or (CBN74078.1) or (CBJ32878.1) or (CBN77896.1) or (CBN74078.1) or (CBN77733.1) or (CBJ30266.1)

1195. retinol O-fatty-acyltransferase (RETINOL-O-FATTY-ACYLTRANSFERASE-RXN)
   an acyl-CoA + all-trans-retinol ⇌ an all-trans-retinyl ester + CoA  (cytosol)
   Genes: CBN77837.1

1196. retinol O-fatty-acyltransferase (RXN-12547)
   palmitoyl-CoA + all-trans-retinol → all-trans-retinyl palmitate + CoA  (cytosol)
   Genes: CBN77837.1

1197. retinyl-palmitate esterase (RETINYL-PALMITATE-ESTERASE-RXN)
   H2O + all-trans-retinyl palmitate → a retinol + palmitate + H+  (cytosol)
   Genes: (CBN76593.1) or (CBJ31244.1) or (CBJ30869.1) or (CBJ30957.1) or (CBJ48764.1) or (CBJ30202.1) or (CBN79130.1) or (CBN78325.1) or (CBJ32088.1) or (CBN74078.1) or (CBJ27921.1) or (CBJ31410.1) or (CBJ27550.1) or (CBJ26711.1) or (CBJ29381.1) or (CBN76800.1) or (CBJ30395.1) or (CBN78705.1) or (CBJ29802.1) or (CBN74078.1) or (CBJ31154.1) or (CBJ33425.1) or (CBN74078.1) or (CBJ32583.1) or (CBN78585.1) or (CBN80107.1) or (CBN76643.1) or (CBJ31409.1) or (CBN79068.1) or (CBJ26083.1) or (CBJ48443.1) or (CBJ25464.1) or (CBN79197.1) or (CBN76735.1) or (CBN76952.1) or (CBJ33720.1) or (CBN74078.1) or (CBN77689.1 and CBN77690.1) or (CBJ28592.1) or (CBJ27099.1) or (CBN77148.1) or (CBJ28708.1) or (CBN77563.1) or (CBN79984.1) or (CBN75717.1) or (CBN76206.1) or (CBJ29232.1 and CBJ27481.1) or (CBN74406.1) or (CBJ29520.1) or (CBJ26783.1) or (CBJ27027.1) or (CBN75175.1) or (CBJ32713.1) or (CBN76985.1) or (CBJ33755.1) or (CBN74863.1) or (CBJ48526.1) or (CBN78501.1) or (CBN74101.1 and CBN74082.1) or (CBJ31846.1) or (CBJ26656.1) or (CBN75348.1) or (CBN77916.1) or (CBJ32052.1) or (CBN77084.1) or (CBJ32519.1) or (CBJ28929.1) or (CBJ27056.1) or (CBN74078.1) or (CBJ32878.1) or (CBN77896.1) or (CBN74078.1) or (CBN77733.1) or (CBJ30266.1)

1198. retinol saturase (RETINOLSAT)
   H+ + NADPH + a retinol → all-trans-13,14-dihydroretinol + NADP+  (cytosol)
   Genes: CBJ28883.1

1199. poly(3-hydroxybutyrate) depolymerase (3.1.1.75-RXN)
   poly-3-hydroxybutanoate + H2O → poly-3-hydroxybutanoate + (R)-3-hydroxybutanoate  (cytosol)
   Genes: CBN74863.1

1200. phosphoprotein phosphatase (3.1.3.16-RXN)
   a [protein] (L-serine/L-threonine) phosphate + H2O → a [protein]-(L-serine/L-threonine) + phosphate  (cytosol)
   Genes: (CBJ29305.1) or (CBN75780.1) or (CBN77986.1) or (CBN73874.1) or (CBN80111.1) or (CBJ25911.1) or (CBJ25773.1) or (CBN75191.1) or (CBN73813.1) or (CBJ33223.1) or (CBN80064.1) or (CBJ30304.1) or (CBN75388.1) or (CBJ28904.1) or (CBJ26294.1) or (CBJ48410.1) or (CBJ33562.1) or (CBJ48432.1) or (CBJ26160.1) or (CBJ26669.1) or (CBJ28741.1) or (CBN75514.1) or (CBN74301.1) or (CBJ26678.1) or (CBN74838.1) or (CBJ30141.1) or (CBJ33057.1) or (CBN77571.1) or (CBJ28912.1) or (CBJ49043.1) or (CBJ33329.1) or (CBN79977.1) or (CBJ31357.1) or (CBJ28728.1) or (CBN78941.1) or (CBJ32273.1) or (CBJ26526.1) or (CBN77115.1) or (CBN75485.1) or (CBJ48747.1) or (CBN79642.1) or (CBJ29851.1) or (CBN75553.1) or (CBJ29405.1) or (CBJ29564.1) or (CBJ27993.1) or (CBN74003.1) or (CBJ29260.1) or (CBN75524.1) or (CBN80177.1) or (CBJ30429.1) or (CBJ30658.1) or (CBJ28039.1) or (CBN74144.1) or (CBN77566.1) or (CBJ48978.1) or (CBN76897.1) or (CBJ31169.1) or (CBJ31069.1) or (CBJ29715.1) or (CBN77430.1) or (CBJ27174.1) or (CBJ28897.1) or (CBN74700.1) or (CBN76845.1) or (CBJ29435.1) or (CBJ32888.1) or (CBJ29179.1) or (CBJ27383.1) or (CBJ29176.1) or (CBJ28821.1) or (CBN78397.1) or (CBJ27715.1) or (CBN76125.1) or (CBN77968.1) or (CBJ31448.1) or (CBJ31334.1) or (CBN77305.1) or (CBJ26055.1) or (CBJ32587.1) or (CBJ30731.1) or (CBN77569.1) or (CBJ30320.1)

1201. protein kinase (PROTEIN-KINASE-RXN)
   ATP + a [protein]-(L-serine/L-threonine) → H+ + ADP + a [protein] (L-serine/L-threonine) phosphate  (cytosol)
   Genes: (CBJ48471.1) or (CBJ25586.1) or (CBN79255.1) or (CBJ29062.1) or (CBN75324.1) or (CBN79304.1) or (CBJ27515.1) or (CBJ34067.1) or (CBN74237.1 and CBN75814.1) or (CBJ25875.1) or (CBN76782.1) or (CBJ49161.1) or (CBJ29899.1 and CBJ32372.1) or (CBN74343.1) or (CBJ25898.1) or (CBJ26299.1) or (CBJ31613.1) or (CBJ31290.1) or (CBJ26310.1) or (CBN79650.1) or (CBN79619.1) or (CBJ31157.1 and CBJ33590.1 and CBN79922.1 and CBJ26245.1 and CBJ32317.1 and CBJ33081.1 and CBN79919.1 and CBJ31883.1 and CBJ27111.1) or (CBJ31315.1) or (CBJ30112.1) or (CBN77021.1) or (CBN77100.1) or (CBJ30261.1) or (CBJ31165.1) or (CBJ29665.1) or (CBJ33591.1 and CBJ26242.1) or (CBN74030.1) or (CBN73932.1) or (CBJ25694.1) or (CBN74430.1 and CBN74437.1) or (CBN75151.1) or (CBJ28720.1) or (CBN77912.1) or (CBJ30584.1) or (CBN77119.1) or (CBJ29530.1) or (CBJ31877.1) or (CBN77669.1) or (CBN74754.1) or (CBJ31231.1) or (CBN78224.1) or (CBJ25747.1 and CBJ30597.1) or (CBJ29871.1) or (CBN75350.1) or (CBJ25495.1 and CBN78377.1) or (CBN76016.1 and CBJ27517.1) or (CBN74490.1) or (CBJ33486.1) or (CBJ25448.1) or (CBN76932.1 and CBJ26928.1) or (CBN80160.1) or (CBN77120.1) or (CBJ31012.1) or (CBJ27944.1) or (CBN79261.1) or (CBN79728.1) or (CBJ33478.1) or (CBN79468.1) or (CBN76032.1) or (CBN77566.1) or (CBJ32495.1) or (CBN76039.1) or (CBJ28846.1) or (CBN78657.1) or (CBJ26105.1) or (CBN76768.1) or (CBN74489.1) or (CBN75294.1) or (CBJ29026.1) or (CBJ29833.1) or (CBJ27216.1) or (CBJ28898.1) or (CBJ26035.1) or (CBJ30676.1) or (CBN75345.1) or (CBJ33300.1) or (CBJ30894.1) or (CBN76451.1) or (CBJ25910.1) or (CBN80119.1) or (CBJ28118.1) or (CBJ26581.1) or (CBJ33611.1) or (CBN74495.1) or (CBN76109.1) or (CBJ25495.1 and CBN78377.1) or (CBN79605.1) or (CBJ32512.1 and CBJ32513.1 and CBJ26623.1) or (CBN79350.1) or (CBJ30676.1) or (CBJ27193.1) or (CBN77938.1) or (CBJ29434.1) or (CBN77100.1) or (CBN74534.1) or (CBN76607.1 and CBJ28178.1) or (CBN75072.1) or (CBJ33010.1) or (CBN78441.1) or (CBN78530.1) or (CBN77649.1) or (CBJ30676.1) or (CBJ31785.1) or (CBN74481.1) or (CBJ29138.1) or (CBJ28294.1) or (CBJ48998.1) or (CBN80058.1) or (CBJ25928.1) or (CBN80096.1) or (CBJ29492.1) or (CBJ34126.1) or (CBN77927.1) or (CBN79597.1 and CBN79596.1) or (CBN77739.1) or (CBJ33057.1) or (CBN73941.1 and CBN73944.1) or (CBN79153.1) or (CBJ30019.1) or (CBN74841.1) or (CBN78311.1) or (CBN80058.1) or (CBJ30433.1) or (CBN75366.1 and CBN75364.1) or (CBJ26782.1) or (CBJ31786.1) or (CBJ33180.1) or (CBJ30829.1) or (CBJ31741.1 and CBJ30511.1 and CBJ31695.1) or (CBJ33351.1) or (CBN79381.1) or (CBN79536.1) or (CBJ32846.1) or (CBN73869.1) or (CBN73822.1) or (CBN79108.2) or (CBN79840.1) or (CBJ27413.1) or (CBJ25540.1) or (CBN77100.1) or (CBN79129.1) or (CBJ29416.1) or (CBN74737.1) or (CBJ30676.1) or (CBJ32979.1) or (CBJ25688.1) or (CBJ33405.1) or (CBJ25899.1) or (CBN74408.1) or (CBN77696.1) or (CBN79646.1) or (CBN78219.1) or (CBJ28057.1) or (CBJ31430.1) or (CBJ30826.1) or (CBJ29288.1) or (CBN74341.1) or (CBJ31415.1) or (CBJ48836.1) or (CBN78673.1) or (CBJ27095.1) or (CBJ48751.1) or (CBN74505.1) or (CBJ29158.1) or (CBJ30676.1) or (CBJ28957.1) or (CBN75844.1) or (CBJ27073.1) or (CBN79428.1) or (CBJ30731.1) or (CBJ27934.1) or (CBJ32538.1) or (CBJ28176.1) or (CBJ26806.1) or (CBJ29855.1) or (CBN77970.1) or (CBJ30676.1) or (CBN75614.1) or (CBJ32369.1) or (CBN77166.1 and CBN77179.1 and CBJ31455.1) or (CBN79329.1) or (CBJ26852.1) or (CBJ31562.1 and CBN77159.1 and CBJ26246.1 and CBN79778.1 and CBJ48972.1 and CBN75798.1) or (CBN79186.1) or (CBN80046.1) or (CBN76032.1) or (CBJ34126.1) or (CBJ29478.1) or (CBJ28688.1 and CBJ28672.1) or (CBJ28013.1) or (CBJ29899.1 and CBJ32372.1) or (CBN75159.1) or (CBJ26037.1) or (CBJ26207.1 and CBN75740.1 and CBJ25713.1 and CBJ32850.1 and CBN74851.1 and CBJ32852.1 and CBJ25715.1 and CBJ25655.1 and CBJ25719.1) or (CBN76804.1 and CBN77380.1) or (CBN79244.1) or (CBJ32626.1) or (CBJ48696.1) or (CBN75759.1) or (CBN73868.1) or (CBJ31933.1 and CBJ34232.1) or (CBN74402.1) or (CBJ27169.1) or (CBJ28172.1) or (CBJ30430.1) or (CBN75101.1) or (CBJ30969.1) or (CBN74587.1) or (CBN73841.1) or (CBN78992.1) or (CBJ28688.1 and CBJ28672.1) or (CBN79259.1) or (CBJ27521.1) or (CBJ33367.1) or (CBN79396.1) or (CBN79119.1) or (CBJ25495.1 and CBN78377.1) or (CBJ48552.1) or (CBN77047.1) or (CBN79531.1) or (CBN79784.1) or (CBN77274.1) or (CBJ32512.1 and CBJ32513.1 and CBJ26623.1) or (CBN74232.1) or (CBJ32471.1 and CBJ27848.1 and CBJ30240.1 and CBN74836.1 and CBN74839.1) or (CBN76874.1) or (CBN76486.1) or (CBJ30676.1) or (CBN75345.1) or (CBJ27426.1) or (CBN75891.1) or (CBJ48974.1) or (CBN73821.1) or (CBJ48979.1) or (CBJ30307.1 and CBJ48599.1) or (CBJ25789.1) or (CBN75228.1) or (CBJ29694.1) or (CBN78052.1) or (CBN74960.1) or (CBJ32705.1) or (CBJ27402.1) or (CBJ48308.1) or (CBJ29430.1) or (CBN78287.1) or (CBJ29033.1) or (CBJ29007.1) or (CBJ26298.1) or (CBJ30676.1) or (CBN74693.1) or (CBJ31713.1) or (CBN77572.1) or (CBJ33714.1 and CBJ33339.1) or (CBN75230.1) or (CBN74960.1) or (CBN78666.1) or (CBJ27525.1) or (CBJ25488.1) or (CBN74167.1) or (CBJ27498.1) or (CBJ27435.1) or (CBJ33806.1) or (CBJ49022.1) or (CBJ33173.1 and CBJ33980.1 and CBJ31548.1) or (CBJ30013.1) or (CBJ25739.1) or (CBJ27234.1) or (CBN78118.1) or (CBJ26816.1) or (CBN76485.1) or (CBJ30526.1) or (CBN76932.1 and CBJ26928.1) or (CBJ31440.1) or (CBJ30909.1) or (CBJ26942.1) or (CBJ48781.1) or (CBJ31162.1) or (CBJ31562.1 and CBN77159.1 and CBJ26246.1 and CBN79778.1 and CBJ48972.1 and CBN75798.1) or (CBN80237.1) or (CBJ33452.1) or (CBJ48758.1) or (CBN76970.1) or (CBJ30350.1) or (CBJ28209.1) or (CBJ48722.1) or (CBN75343.1 and CBJ32190.1 and CBN75341.1) or (CBJ27247.1) or (CBJ31157.1 and CBJ33590.1 and CBN79922.1 and CBJ26245.1 and CBJ32317.1 and CBJ33081.1 and CBN79919.1 and CBJ31883.1 and CBJ27111.1) or (CBJ30163.1) or (CBN74610.1) or (CBN74960.1) or (CBJ34271.1 and CBJ33975.1 and CBJ34258.1 and CBJ34158.1 and CBJ31401.1 and CBJ32716.1) or (CBN75736.1) or (CBN80058.1) or (CBJ26117.1) or (CBJ28731.1) or (CBJ48504.1) or (CBN73932.1) or (CBJ25767.1) or (CBJ33221.1) or (CBN75899.1) or (CBN74312.1) or (CBN77964.1) or (CBJ31314.1) or (CBJ31515.1) or (CBN75345.1) or (CBJ30472.1) or (CBN73932.1) or (CBN78811.1) or (CBJ28182.1) or (CBN80221.1) or (CBJ30840.1) or (CBJ34126.1) or (CBN78046.2) or (CBJ29372.1) or (CBN77376.1) or (CBJ31938.1) or (CBN77154.1) or (CBN76688.1) or (CBN78307.2) or (CBN75343.1 and CBJ32190.1 and CBN75341.1) or (CBN79248.1) or (CBN78348.1) or (CBN74517.1) or (CBN77816.1) or (CBN78417.1) or (CBJ25578.1) or (CBJ30276.1) or (CBN80265.1)

1202. phosphodiesterase I (3.1.4.1-RXN)
   an oligonucleotide + H2O → a nucleoside 5'-monophosphate + an oligonucleotide  (cytosol)
   Genes: (CBJ26654.1 and CBJ26652.1) or (CBN76988.1) or (CBJ25827.1) or (CBJ26014.1)

1203. glucan endo-1,3-beta-D-glucosidase (3.2.1.39-RXN)
   a 1,3-β-D-glucan + H2O → a 1,3-β-D-glucan + D-glucopyranose  (cytosol)
   Genes: (CBJ49213.1) or (CBJ31368.1) or (CBN77414.1) or (CBN75543.1) or (CBN75440.1) or (CBJ31553.1) or (CBN78473.1) or (CBN75743.1)

1204. glucan exo-1,3-beta-glucosidase (3.2.1.58-RXN)
   a 1,3-β-D-glucan + H2O → a 1,3-β-D-glucan + α-D-glucopyranose  (cytosol)
   Genes: (CBJ27054.1) or (CBN74242.1)

1205. 3.2.1.84-RXN
   H2O + a 1,3-α-D-glucan → a 1,3-α-D-glucan + D-glucopyranose  (cytosol)
   Genes: (CBJ26315.1) or (CBJ27640.1)

1206. copper-transporting ATPase (3.6.3.4-RXN)
   Cu2+ [cytosol] + ATP [cytosol] + H2O [cytosol] → Cu2+ [extracellular] + ADP [cytosol] + phosphate [cytosol] + H+ [cytosol]
   Genes: (CBJ49060.1) or (CBN73914.1)

1207. Copper export via ATPase (Cut1), EC 3.6.3, 3.6.3.4
   H+ [cytosol] + ADP [cytosol] + phosphate [cytosol] + Cu2+ [extracellular] → H2O [cytosol] + ATP [cytosol] + Cu2+ [cytosol]
   Genes: CBJ49060.1

1208. calcium-transporting ATPase (3.6.3.8-RXN)
   Ca2+ [extracellular] + ATP [extracellular] + H2O [extracellular] → Ca2+ [cytosol] + ADP [extracellular] + phosphate [extracellular] + H+ [extracellular]
   Genes: (CBN75595.1) or (CBJ31177.1) or (CBN76837.1) or (CBJ27020.1) or (CBN78840.1) or (CBJ49156.1) or (CBJ48791.1) or (CBN79742.1)

1209. calcium transport via ABC system (TRANS-RXN-193)
   ATP [extracellular] + H2O [extracellular] + Ca2+ [cytosol] → H+ [extracellular] + Ca2+ [extracellular] + ADP [extracellular] + phosphate [extracellular]
   Genes: (CBJ48791.1) or (CBJ31177.1)

1210. ATP-dependent microtubule motor activity, plus-end-directed (3.6.4.4-RXN)
   a kinesin-microtubules complex + ATP + H2O → a kinesin-microtubules complex + ADP + phosphate + H+  (cytosol)
   Genes: (CBJ30515.1 and CBJ32574.1) or (CBJ30016.1) or (CBN75887.1) or (CBN75887.1) or (CBJ26207.1 and CBN75740.1 and CBJ25713.1 and CBJ32850.1 and CBN74851.1 and CBJ32852.1 and CBJ25715.1 and CBJ25655.1 and CBJ25719.1) or (CBJ31741.1 and CBJ30511.1 and CBJ31695.1) or (CBN74031.1) or (CBN74772.1) or (CBN77758.1) or (CBJ26203.1) or (CBN76895.1) or (CBJ32464.1) or (CBJ32550.1) or (CBN77092.1) or (CBJ32212.1)

1211. ATP-dependent microtubule motor activity, minus-end-directed (3.6.4.5-RXN)
   a kinesin-microtubules complex + ATP + H2O ⇌ a kinesin-microtubules complex + ADP + phosphate + H+  (cytosol)
   Genes: (CBN78602.1) or (CBJ49241.1) or (CBJ31108.1) or (CBJ26589.1) or (CBN79844.1) or (CBN74697.1) or (CBN75367.1) or (CBN75259.1) or (CBJ25912.1) or (CBJ30094.1) or (CBJ49240.1) or (CBJ34262.1) or (CBJ29923.1) or (CBN75086.1) or (CBN74485.1) or (CBJ27165.1)

1212. ATP phosphohydrolase (protein-secreting) (3.6.4.6-RXN)
   a membrane compartment + ATP + H2O → 2 a membrane compartment + ADP + phosphate + H+  (cytosol)
   Genes: (CBN75373.1) or (CBJ33219.1) or (CBN77853.1)

1213. ATP:riboflavin 5'-phosphotransferase (ARPT)
   riboflavin + ATP → ADP + H+ + FMN  (cytosol)
   Genes: CBN77289.1

1214. FMN phosphatase (RXN0-5187)
   FMN + H2O → phosphate + riboflavin  (cytosol)
   Genes: (CBN75781.1) or (CBN77289.1)

1215. reduced-riboflavin:NADP+ oxidoreductase (NADPH-DEHYDROGENASE-FLAVIN-RXN)
   2 H+ + NADPH + riboflavin → reduced riboflavin + NADP+  (cytosol)
   Genes: (CBN76435.1) or (CBJ26607.1) or (CBJ32545.1)

1216. NADH-dependent cytochrome b5 reductase (CYTOCHROME-B5-REDUCTASE-RXN)
   2 a ferricytochrome b5 + NADH → NAD+ + 2 a ferrocytochrome b5 + H+  (cytosol)
   Genes: (CBJ30027.1) or (CBN75480.1) or (CBJ32013.1) or (CBJ30200.1)

1217. ferrocytochrome b5 recycle, cytosol (CY_focytb5(c))
   a ferricytochrome b5 ⇌ a ferrocytochrome b5  (cytosol)
   Genes: CBJ26085.1

1218. 1-acyl-2-oleoyl-sn-glycero-3-phosphocholine:NAD+ delta12-oxidoreductase (PHOSPHATIDYLCHOLINE-DESATURASE-RXN)
   a 1-acyl-2-oleoyl-sn-glycero-3-phosphocholine + 2 a ferrocytochrome b5 + oxygen + 2 H+ → a 1-acyl-2-linoleoyl-sn-glycero-3-phosphocholine + 2 a ferricytochrome b5 + 2 H2O  (cytosol)
   Genes: CBJ49159.1

1219. RXN-16378
   a Δ7-sterol + oxygen + 2 a ferrocytochrome b5 + 2 H+ ⇌ a Δ5,7-sterol + 2 H2O + 2 a ferricytochrome b5  (cytosol)
   Genes: (CBJ25606.1) or (CBJ26879.1)

1220. γ-linolenoyl-lipid ω3 desaturase (RXN-16040)
   a [glycerolipid]-γ-linolenate + oxygen + 2 a ferrocytochrome b5 + 2 H+ → 2 H2O + 2 a ferricytochrome b5 + a [glycerolipid]-stearidonate  (cytosol)
   Genes: (CBJ27526.1) or (CBJ31067.1)

1221. RXN-16065
   palmitoyl-CoA + oxygen + 2 H+ + 2 a ferrocytochrome b5 → 2 H2O + 2 a ferricytochrome b5 + sapienoyl-CoA  (cytosol)
   Genes: CBN74970.1

1222. exopolyphosphatase (EXOPOLYPHOSPHATASE-RXN)
   long chain polyphosphate + H2O → long chain polyphosphate + phosphate  (cytosol)
   Genes: CBN74910.1

1223. N2-Formyl-N1-(5-phospho-D-ribosyl)glycinamide formyltransferase, chloroplast (FGFTh), EC 2.1.2.2
   N2-formyl-N1-(5-phospho-β-D-ribosyl)glycinamide + 3 H+ + tetrahydropteroyl mono-L-glutamate → H2O + N1-(5-phospho-β-D-ribosyl)glycinamide + 5,10-methenyltetrahydrofolate mono-L-glutamate  (chloroplast)
   Genes: CBN77941.1

1224. 10-Formyltetrahydrofolate:5'-phosphoribosylglycinamide formyltransferase, chloroplast (FPGFTh), EC 2.1.2.2
   N1-(5-phospho-β-D-ribosyl)glycinamide + 10-formyl-tetrahydrofolate mono-L-glutamate ⇌ N2-formyl-N1-(5-phospho-β-D-ribosyl)glycinamide + H+ + tetrahydropteroyl mono-L-glutamate  (chloroplast)
   Genes: CBN77941.1

1225. alpha-1,4-glucosidase (MALTODEXGLUCOSID-RXN)
   a 1,4-α-D-glucan + H2O → a 1,4-α-D-glucan + D-glucopyranose  (cytosol)
   Genes: (CBJ48445.1) or (CBJ26726.1) or (CBN74169.1)

1226. phosphorylase (RXN0-5184)
   a 1,4-α-D-glucan + phosphate → a 1,4-α-D-glucan + α-D-glucopyranose 1-phosphate  (cytosol)
   Genes: CBJ28200.1

1227. phosphorylase (RXN-12392)
   a linear malto-oligosaccharide + phosphate → a linear malto-oligosaccharide + α-D-glucopyranose 1-phosphate  (cytosol)
   Genes: CBJ28200.1

1228. acyl-CoA synthetase (RXN-12978)
   icosapentaenoate + ATP + CoA → AMP + icosapentaenoyl-CoA + diphosphate  (cytosol)
   Genes: (CBN78354.1) or (CBJ27350.1) or (CBJ33606.1) or (CBJ32561.1) or (CBJ33608.1)

1229. palmitoyl-CoA hydrolase (RXN-13430)
   icosapentaenoyl-CoA + H2O → CoA + icosapentaenoate + H+  (cytosol)
   Genes: CBN74729.1

1230. 18S rRNA (pseudouridine1191-N1)-methyltransferase (RXN-13327)
   an 18S rRNA pseudouridine1191 + S-adenosyl-L-methionine → S-adenosyl-L-homocysteine + an 18S rRNA N1-methylpseudouridine1191 + H+  (cytosol)
   Genes: CBJ32022.1

1231. uroporphyrinogen-III C-methyltransferase (RXN-13403)
   uroporphyrinogen-III + 2 S-adenosyl-L-methionine → 2 S-adenosyl-L-homocysteine + precorrin-2 + H+  (cytosol)
   Genes: CBN77740.1

1232. sirohydrochlorin cobaltochelatase (RXN-8759)
   Co2+ + precorrin-2 → cobalt-precorrin-2 + 4 H+  (cytosol)
   Genes: CBJ30308.1

1233. RXN-13405
   2 S-adenosyl-L-methionine + sarcosine → 2 S-adenosyl-L-homocysteine + glycine betaine + 2 H+  (cytosol)
   Genes: (CBJ28020.1) or (CBN80020.1)

1234. RXN-13588
   [fructose-bisphosphate aldolase]-lysine + 3 S-adenosyl-L-methionine → 3 S-adenosyl-L-homocysteine + a [fructose-bisphosphate aldolase]-N6, N6,N6-trimethyl-L-lysine + 3 H+  (cytosol)
   Genes: (CBJ29688.1) or (CBN77183.1)

1235. thiol S-methyltransferase (RXN-13725)
   S-adenosyl-L-methionine + thiobenzoate → methylthiobenzoate + S-adenosyl-L-homocysteine + H+  (cytosol)
   Genes: CBJ30539.1

1236. thiol S-methyltransferase (RXN-13726)
   S-adenosyl-L-methionine + thiophenol → methylphenylsulfide + S-adenosyl-L-homocysteine  (cytosol)
   Genes: CBJ30539.1

1237. thiol S-methyltransferase (RXN-13727)
   S-adenosyl-L-methionine + furfuryl thiol → S-adenosyl-L-homocysteine + H+ + furfuryl methyl sulfide  (cytosol)
   Genes: CBJ30539.1

1238. RXN-14177
   6-methoxy-2-all-trans-octaprenyl-1,4-benzoquinone + S-adenosyl-L-methionine → S-adenosyl-L-homocysteine + 3-methyl-6-methoxy-2-octaprenyl-1,4-benzoquinone + H+  (cytosol)
   Genes: (CBN74971.1) or (CBJ32991.1) or (CBJ30020.1) or (CBJ29070.1) or (CBN76553.1) or (CBN78231.1) or (CBJ25860.1) or (CBN79024.1) or (CBJ28872.1) or (CBJ49027.1) or (CBJ25479.1) or (CBJ30227.1) or (CBN76720.1) or (CBN73982.1) or (CBN78409.1)

1239. 7-(2-hydroxy-3-amino-3-carboxypropyl)-wyosine carboxycarbonylase (RXN-14539)
   7-(2-hydroxy-3-amino-3-carboxypropyl)-wyosine37 in tRNAPhe + S-adenosyl-L-methionine → 7-[4-methoxy-(2-hydroxy-3-amino-3-carboxypropyl)]-wyosine37 in tRNAPhe + S-adenosyl-L-homocysteine  (cytosol)
   Genes: CBN79666.1

1240. 7-(2-hydroxy-3-amino-3-methylcarboxypropyl)-wyosine methyltransferase (RXN-14540)
   S-adenosyl-L-methionine + CO2 + 7-[4-methoxy-(2-hydroxy-3-amino-3-carboxypropyl)]-wyosine37 in tRNAPhe → 2-hydroxy-wybutosine37 in tRNAPhe + 2 H+ + S-adenosyl-L-homocysteine  (cytosol)
   Genes: CBN79666.1

1241. RXN-14549
   S-adenosyl-L-methionine + adenine2142 in 25S rRNA → N1-methyladenine2142 in 25S rRNA + S-adenosyl-L-homocysteine + H+  (cytosol)
   Genes: CBJ29404.1

1242. RXN-14550
   S-adenosyl-L-methionine + adenine645 in 25S rRNA → N1-methyladenine645 in 25S rRNA + S-adenosyl-L-homocysteine + H+  (cytosol)
   Genes: CBJ25481.1

1243. protein-(glutamine-N5) methyltransferase (RXN-14992)
   S-adenosyl-L-methionine + a [release factor]-L-glutamine → a [release factor]-N5-methyl-L-glutamine + S-adenosyl-L-homocysteine + H+  (cytosol)
   Genes: (CBN79402.1) or (CBJ26778.1)

1244. 18S rRNA (guanine1575-N7)-methyltransferase (RXN-15842)
   S-adenosyl-L-methionine + a guanine1575 in 18S tRNA → S-adenosyl-L-homocysteine + an N7-methylguanine1575 in 18S rRNA  (cytosol)
   Genes: CBN78003.1

1245. 25S rRNA (cytosine2870-C5)-methyltransferase (RXN-15843)
   S-adenosyl-L-methionine + a cytosine2870 in 25S rRNA → a 5-methylcytosine2870 in 25S rRNA + S-adenosyl-L-homocysteine + H+  (cytosol)
   Genes: CBJ32991.1

1246. 25S rRNA (cytosine2278-C5)-methyltransferase (RXN-15844)
   S-adenosyl-L-methionine + a cytosine2278 in 25S rRNA → S-adenosyl-L-homocysteine + a 5-methylcytosine2278 in 25S rRNA + H+  (cytosol)
   Genes: CBN78702.1

1247. RXN-17925
   ATP + an [RNA ligase]-L-lysine → a [DNA ligase]-N6-(5'-adenylyl)-L-lysine + diphosphate + H+  (cytosol)
   Genes: CBJ31009.1

1248. RXN-17926
   a [DNA ligase]-N6-(5'-adenylyl)-L-lysine + a 5'-phospho-ribonucleoside-[RNA] + 2 H+ → a 5'-(5'-diphosphoadenosine)-(ribonucleoside)-[RNA] + an [RNA ligase]-L-lysine  (cytosol)
   Genes: CBJ31009.1

1249. RXN-17927
   an [RNA]-3'-hydroxyl + a 5'-(5'-diphosphoadenosine)-(ribonucleoside)-[RNA] → a ribonucleic acid + AMP + H+  (cytosol)
   Genes: CBJ31009.1

1250. phosphorylase (RXN-1826)
   phosphate + a long-linear α-D-glucan → α-D-glucopyranose 1-phosphate + a long-linear α-D-glucan  (cytosol)
   Genes: CBJ28200.1

1251. RXN0-5419
   S-adenosyl-L-methionine + a non-methylated ribosomal protein L11 → a methylated ribosomal protein L11 + S-adenosyl-L-homocysteine  (cytosol)
   Genes: (CBN78601.1) or (CBN76855.1) or (CBJ29562.1) or (CBN74743.1)

1252. 16S rRNA m2G1516 methyltransferase (RXN0-6731)
   S-adenosyl-L-methionine + a guanine1516 in 16S rRNA → an N2-methylguanine1516 in 16S rRNA + S-adenosyl-L-homocysteine + H+  (cytosol)
   Genes: CBJ48310.1

1253. 23S rRNA m7G2069 methyltransferase (RXN0-6950)
   S-adenosyl-L-methionine + a guanine2069 in 23S rRNA → S-adenosyl-L-homocysteine + an N7-methylguanine2069 in 23S rRNA  (cytosol)
   Genes: CBJ28095.1 and CBN75808.1

1254. 6-thiopurine transmethylase (THIOPURINE-S-METHYLTRANSFERASE-RXN)
   S-adenosyl-L-methionine + a thiopurine → a thiopurine S-methylether + H+ + S-adenosyl-L-homocysteine  (cytosol)
   Genes: (CBJ26116.1) or (CBJ30539.1)

1255. tRNA m7G46 methyltransferase (TRNA-GUANINE-N7--METHYLTRANSFERASE-RXN)
   a guanine46 in tRNA + S-adenosyl-L-methionine → an N7-methylguanine46 in tRNA + S-adenosyl-L-homocysteine  (cytosol)
   Genes: (CBJ48289.1) or (CBN77634.1) or (CBJ30847.1) or (CBN78323.1)

1256. tRNA(m5U54)methyltransferase (TRNA-URACIL-5--METHYLTRANSFERASE-RXN)
   S-adenosyl-L-methionine + a uracil54 in tRNA → a 5-methyluracil54 in tRNA + S-adenosyl-L-homocysteine + H+  (cytosol)
   Genes: CBJ27781.1